Organism: Homo sapiens
Category: Metabolite Pathway / Metabolic

Summary:
A triglyceride (TG, triacylglycerol, TAG, or triacylglyceride) is an ester derived from glycerol and three fatty acids. Triglycerides are the main constituents of body fat in humans and other animals, as well as vegetable fat. They are also present in the blood to enable the bidirectional transference of adipose fat and blood glucose from the liver, and are a major component of human skin oils. (Wikipedia) De novo biosynthesis of triglycerides is also known as the phosphatidic acid pathway, and it is mainly associated with the liver and adipose tissue. All membrane-localized enzymes are coloured dark green in the image. First, dihydroxyacetone phosphate (or glycerone phosphate) from glycolysis is used by the cytosolic enzyme glycerol-3-phosphate dehydrogenase [NAD(+)] to synthesize sn-glycerol 3-phosphate. Second, the mitochondrial outer membrane enzyme glycerol-3-phosphate acyltransferase esterifies an acyl-group to the sn-1 position of sn-glycerol 3-phosphate to form 1-acyl-sn-glycerol 3-phosphate (lysophosphatidic acid or LPA). The next three steps are localized to the endoplasmic reticulum membrane. The enzyme 1-acyl-sn-glycerol-3-phosphate acyltransferase converts LPA into phosphatidic acid (1,2-diacyl-sn-glycerol 3-phosphate) by esterifying an acyl-group to the sn-2 position of the glycerol backbone. Next, magnesium-dependent phosphatidate phosphatase catalyzes the conversion of phosphatidic acid into diacylglycerol. Last, the enzyme diacylglycerol O-acyltransferase synthesizes triacylglycerol from diacylglycerol and a fatty acyl-CoA.

Steps:
1. NADH + Dihydroxyacetone phosphate + Hydrogen Ion => NAD + Glycerol 3-phosphate; catalyst: Glycerol-3-phosphate dehydrogenase [NAD(+)], cytoplasmic (GPD1)
2. Gondoyl-CoA + Glycerol 3-phosphate => Coenzyme A + LPA(20:1(11Z)/0:0); catalyst: Glycerol-3-phosphate acyltransferase 1, mitochondrial (GPAM)
3. LPA(20:1(11Z)/0:0) + Eicosadienoyl-CoA => Coenzyme A + PA(20:1(11Z)/20:2(11Z,14Z)); catalyst: 1-acyl-sn-glycerol-3-phosphate acyltransferase alpha (AGPAT1)
4. Water + PA(20:1(11Z)/20:2(11Z,14Z)) => DG(20:1(11Z)/20:2(11Z,14Z)/0:0) + Phosphate; catalyst: Phosphatidate phosphatase LPIN1 (LPIN1)
5. DG(20:1(11Z)/20:2(11Z,14Z)/0:0) + Docosadienoyl-CoA => Coenzyme A + TG(20:1(11Z)/20:2(11Z,14Z)/22:2(13Z,16Z)); catalyst: Diacylglycerol O-acyltransferase 1 (DGAT1)

Linked pathways:
Glycolysis via Dihydroxyacetone phosphate

Proteins:
Glycerol-3-phosphate acyltransferase 1, mitochondrial (GPAM, Q9HCL2); Glycerol-3-phosphate dehydrogenase [NAD(+)], cytoplasmic (GPD1, P21695); 1-acyl-sn-glycerol-3-phosphate acyltransferase alpha (AGPAT1, Q99943); Diacylglycerol O-acyltransferase 1 (DGAT1, O75907); Phosphatidate phosphatase LPIN1 (LPIN1, Q14693)

Metabolites:
Coenzyme A; DG(20:1(11Z)/20:2(11Z,14Z)/0:0); Dihydroxyacetone phosphate; Docosadienoyl-CoA; Eicosadienoyl-CoA; Glycerol 3-phosphate; Gondoyl-CoA; Hydrogen Ion; LPA(20:1(11Z)/0:0); NAD; NADH; PA(20:1(11Z)/20:2(11Z,14Z)); Phosphate; TG(20:1(11Z)/20:2(11Z,14Z)/22:2(13Z,16Z)); Water

References:
PMID 18238778, PMID 21873652, PMID 16214399, PMID 8944226, PMID 24549054, PMID 7772607, PMID 14702039, PMID 17974005

Pathway: De Novo Triacylglycerol Biosynthesis TG(20:1(11Z)/20:2(11Z,14Z)/22:2(13Z,16Z)) (SMP0034458, PW035360)